Reactions with no subsystem in an organism or community that the file does not name (part 72 of 106)
Subsystem of modelKMX_Humantransferin (edkerk/pcSecYeastSpecies), a genome-scale metabolic model of an organism or community that the file does not name. It holds 17128 reactions and 738 genes.

15026. r_KLMA_20679_peptide_translation
   1685 ATP + 3370 H2O + 1685 GTP + 44 Val-tRNA(Val) + 56 Ile-tRNA(Ile) + 61 Leu-tRNA(Leu) + 7 Trp-tRNA(Trp) + 17 Met-tRNA(Met) + 4 Cys-tRNA(Cys) + 22 His-tRNA(His) + 22 Tyr-tRNA(Tyr) + 43 Ala-tRNA(Ala) + 46 Asn-tRNA(Asn) + 22 Gln-tRNA(Gln) + 38 Gly-tRNA(Gly) + 55 Lys-tRNA(Lys) + 23 Phe-tRNA(Phe) + 51 Pro-tRNA(Pro) + 91 Ser-tRNA(Ser) + 55 Thr-tRNA(Thr) + 83 Asp-tRNA(Asp) + 37 s_0428 + 65 s_0748 => 3370 H+ + 1685 ADP + 3370 phosphate + 1685 GDP + 44 tRNA(Val), cytoplasmic + 56 tRNA(Ile), cytoplasmic + 61 tRNA(Leu), cytoplasmic + 7 tRNA(Trp), cytoplasmic + 17 tRNA(Met), cytoplasmic + 4 tRNA(Cys), cytoplasmic + 22 tRNA(His), cytoplasmic + 22 tRNA(Tyr), cytoplasmic + 43 tRNA(Ala), cytoplasmic + 46 tRNA(Asn), cytoplasmic + 22 tRNA(Gln), cytoplasmic + 38 tRNA(Gly), cytoplasmic + 55 tRNA(Lys), cytoplasmic + 23 tRNA(Phe), cytoplasmic + 51 tRNA(Pro), cytoplasmic + 91 tRNA(Ser), cytoplasmic + 55 tRNA(Thr), cytoplasmic + 83 tRNA(Asp), cytoplasmic + KLMA 20679 peptide + 37 s_1583 + 65 s_1591  (cytoplasm)

15027. r_KLMA_20681_peptide_translation
   1259 ATP + 2518 H2O + 1259 GTP + 39 Val-tRNA(Val) + 55 Ile-tRNA(Ile) + 76 Leu-tRNA(Leu) + 3 Trp-tRNA(Trp) + 7 Met-tRNA(Met) + 13 Cys-tRNA(Cys) + 10 His-tRNA(His) + 14 Tyr-tRNA(Tyr) + 40 Ala-tRNA(Ala) + 26 Asn-tRNA(Asn) + 17 Gln-tRNA(Gln) + 49 Gly-tRNA(Gly) + 19 Lys-tRNA(Lys) + 43 Phe-tRNA(Phe) + 43 Pro-tRNA(Pro) + 62 Ser-tRNA(Ser) + 40 Thr-tRNA(Thr) + 28 Asp-tRNA(Asp) + 25 s_0428 + 20 s_0748 => 2518 H+ + 1259 ADP + 2518 phosphate + 1259 GDP + 39 tRNA(Val), cytoplasmic + 55 tRNA(Ile), cytoplasmic + 76 tRNA(Leu), cytoplasmic + 3 tRNA(Trp), cytoplasmic + 7 tRNA(Met), cytoplasmic + 13 tRNA(Cys), cytoplasmic + 10 tRNA(His), cytoplasmic + 14 tRNA(Tyr), cytoplasmic + 40 tRNA(Ala), cytoplasmic + 26 tRNA(Asn), cytoplasmic + 17 tRNA(Gln), cytoplasmic + 49 tRNA(Gly), cytoplasmic + 19 tRNA(Lys), cytoplasmic + 43 tRNA(Phe), cytoplasmic + 43 tRNA(Pro), cytoplasmic + 62 tRNA(Ser), cytoplasmic + 40 tRNA(Thr), cytoplasmic + 28 tRNA(Asp), cytoplasmic + KLMA 20681 peptide + 25 s_1583 + 20 s_1591  (cytoplasm)

15028. r_KLMA_20687_peptide_translation
   807 ATP + 1614 H2O + 807 GTP + 20 Val-tRNA(Val) + 35 Ile-tRNA(Ile) + 64 Leu-tRNA(Leu) + 9 Trp-tRNA(Trp) + 8 Met-tRNA(Met) + 7 Cys-tRNA(Cys) + 9 His-tRNA(His) + 24 Tyr-tRNA(Tyr) + 26 Ala-tRNA(Ala) + 20 Asn-tRNA(Asn) + 10 Gln-tRNA(Gln) + 17 Gly-tRNA(Gly) + 20 Lys-tRNA(Lys) + 41 Phe-tRNA(Phe) + 14 Pro-tRNA(Pro) + 22 Ser-tRNA(Ser) + 21 Thr-tRNA(Thr) + 12 Asp-tRNA(Asp) + 13 s_0428 + 11 s_0748 => 1614 H+ + 807 ADP + 1614 phosphate + 807 GDP + 20 tRNA(Val), cytoplasmic + 35 tRNA(Ile), cytoplasmic + 64 tRNA(Leu), cytoplasmic + 9 tRNA(Trp), cytoplasmic + 8 tRNA(Met), cytoplasmic + 7 tRNA(Cys), cytoplasmic + 9 tRNA(His), cytoplasmic + 24 tRNA(Tyr), cytoplasmic + 26 tRNA(Ala), cytoplasmic + 20 tRNA(Asn), cytoplasmic + 10 tRNA(Gln), cytoplasmic + 17 tRNA(Gly), cytoplasmic + 20 tRNA(Lys), cytoplasmic + 41 tRNA(Phe), cytoplasmic + 14 tRNA(Pro), cytoplasmic + 22 tRNA(Ser), cytoplasmic + 21 tRNA(Thr), cytoplasmic + 12 tRNA(Asp), cytoplasmic + KLMA 20687 peptide + 13 s_1583 + 11 s_1591  (cytoplasm)

15029. r_KLMA_20690_peptide_translation
   1187 ATP + 2374 H2O + 1187 GTP + 55 Val-tRNA(Val) + 37 Ile-tRNA(Ile) + 77 Leu-tRNA(Leu) + 5 Trp-tRNA(Trp) + 8 Met-tRNA(Met) + 8 Cys-tRNA(Cys) + 10 His-tRNA(His) + 19 Tyr-tRNA(Tyr) + 48 Ala-tRNA(Ala) + 39 Asn-tRNA(Asn) + 16 Gln-tRNA(Gln) + 43 Gly-tRNA(Gly) + 19 Lys-tRNA(Lys) + 26 Phe-tRNA(Phe) + 30 Pro-tRNA(Pro) + 59 Ser-tRNA(Ser) + 35 Thr-tRNA(Thr) + 29 Asp-tRNA(Asp) + 14 s_0428 + 16 s_0748 => 2374 H+ + 1187 ADP + 2374 phosphate + 1187 GDP + 55 tRNA(Val), cytoplasmic + 37 tRNA(Ile), cytoplasmic + 77 tRNA(Leu), cytoplasmic + 5 tRNA(Trp), cytoplasmic + 8 tRNA(Met), cytoplasmic + 8 tRNA(Cys), cytoplasmic + 10 tRNA(His), cytoplasmic + 19 tRNA(Tyr), cytoplasmic + 48 tRNA(Ala), cytoplasmic + 39 tRNA(Asn), cytoplasmic + 16 tRNA(Gln), cytoplasmic + 43 tRNA(Gly), cytoplasmic + 19 tRNA(Lys), cytoplasmic + 26 tRNA(Phe), cytoplasmic + 30 tRNA(Pro), cytoplasmic + 59 tRNA(Ser), cytoplasmic + 35 tRNA(Thr), cytoplasmic + 29 tRNA(Asp), cytoplasmic + KLMA 20690 peptide + 14 s_1583 + 16 s_1591  (cytoplasm)

15030. r_KLMA_20691_peptide_translation
   1361 ATP + 2722 H2O + 1361 GTP + 58 Val-tRNA(Val) + 43 Ile-tRNA(Ile) + 49 Leu-tRNA(Leu) + 2 Trp-tRNA(Trp) + 14 Met-tRNA(Met) + Cys-tRNA(Cys) + 8 His-tRNA(His) + 16 Tyr-tRNA(Tyr) + 67 Ala-tRNA(Ala) + 35 Asn-tRNA(Asn) + 23 Gln-tRNA(Gln) + 48 Gly-tRNA(Gly) + 56 Lys-tRNA(Lys) + 27 Phe-tRNA(Phe) + 17 Pro-tRNA(Pro) + 37 Ser-tRNA(Ser) + 43 Thr-tRNA(Thr) + 50 Asp-tRNA(Asp) + 23 s_0428 + 63 s_0748 => 2722 H+ + 1361 ADP + 2722 phosphate + 1361 GDP + 58 tRNA(Val), cytoplasmic + 43 tRNA(Ile), cytoplasmic + 49 tRNA(Leu), cytoplasmic + 2 tRNA(Trp), cytoplasmic + 14 tRNA(Met), cytoplasmic + tRNA(Cys), cytoplasmic + 8 tRNA(His), cytoplasmic + 16 tRNA(Tyr), cytoplasmic + 67 tRNA(Ala), cytoplasmic + 35 tRNA(Asn), cytoplasmic + 23 tRNA(Gln), cytoplasmic + 48 tRNA(Gly), cytoplasmic + 56 tRNA(Lys), cytoplasmic + 27 tRNA(Phe), cytoplasmic + 17 tRNA(Pro), cytoplasmic + 37 tRNA(Ser), cytoplasmic + 43 tRNA(Thr), cytoplasmic + 50 tRNA(Asp), cytoplasmic + KLMA 20691 peptide + 23 s_1583 + 63 s_1591  (cytoplasm)

15031. r_KLMA_20722_peptide_translation
   885 ATP + 1770 H2O + 885 GTP + 28 Val-tRNA(Val) + 31 Ile-tRNA(Ile) + 54 Leu-tRNA(Leu) + 3 Trp-tRNA(Trp) + 11 Met-tRNA(Met) + 6 Cys-tRNA(Cys) + 13 His-tRNA(His) + 20 Tyr-tRNA(Tyr) + 28 Ala-tRNA(Ala) + 15 Asn-tRNA(Asn) + 16 Gln-tRNA(Gln) + 16 Gly-tRNA(Gly) + 39 Lys-tRNA(Lys) + 24 Phe-tRNA(Phe) + 15 Pro-tRNA(Pro) + 24 Ser-tRNA(Ser) + 20 Thr-tRNA(Thr) + 25 Asp-tRNA(Asp) + 15 s_0428 + 39 s_0748 => 1770 H+ + 885 ADP + 1770 phosphate + 885 GDP + 28 tRNA(Val), cytoplasmic + 31 tRNA(Ile), cytoplasmic + 54 tRNA(Leu), cytoplasmic + 3 tRNA(Trp), cytoplasmic + 11 tRNA(Met), cytoplasmic + 6 tRNA(Cys), cytoplasmic + 13 tRNA(His), cytoplasmic + 20 tRNA(Tyr), cytoplasmic + 28 tRNA(Ala), cytoplasmic + 15 tRNA(Asn), cytoplasmic + 16 tRNA(Gln), cytoplasmic + 16 tRNA(Gly), cytoplasmic + 39 tRNA(Lys), cytoplasmic + 24 tRNA(Phe), cytoplasmic + 15 tRNA(Pro), cytoplasmic + 24 tRNA(Ser), cytoplasmic + 20 tRNA(Thr), cytoplasmic + 25 tRNA(Asp), cytoplasmic + KLMA 20722 peptide + 15 s_1583 + 39 s_1591  (cytoplasm)

15032. r_KLMA_20731_peptide_translation
   395 ATP + 790 H2O + 395 GTP + 10 Val-tRNA(Val) + 8 Ile-tRNA(Ile) + 13 Leu-tRNA(Leu) + 10 Met-tRNA(Met) + 5 Cys-tRNA(Cys) + His-tRNA(His) + 8 Tyr-tRNA(Tyr) + 20 Ala-tRNA(Ala) + 9 Asn-tRNA(Asn) + 10 Gln-tRNA(Gln) + 23 Gly-tRNA(Gly) + 12 Lys-tRNA(Lys) + 11 Phe-tRNA(Phe) + 13 Pro-tRNA(Pro) + 12 Ser-tRNA(Ser) + 9 Thr-tRNA(Thr) + 10 Asp-tRNA(Asp) + 5 s_0428 + 8 s_0748 => 790 H+ + 395 ADP + 790 phosphate + 395 GDP + 10 tRNA(Val), cytoplasmic + 8 tRNA(Ile), cytoplasmic + 13 tRNA(Leu), cytoplasmic + 10 tRNA(Met), cytoplasmic + 5 tRNA(Cys), cytoplasmic + tRNA(His), cytoplasmic + 8 tRNA(Tyr), cytoplasmic + 20 tRNA(Ala), cytoplasmic + 9 tRNA(Asn), cytoplasmic + 10 tRNA(Gln), cytoplasmic + 23 tRNA(Gly), cytoplasmic + 12 tRNA(Lys), cytoplasmic + 11 tRNA(Phe), cytoplasmic + 13 tRNA(Pro), cytoplasmic + 12 tRNA(Ser), cytoplasmic + 9 tRNA(Thr), cytoplasmic + 10 tRNA(Asp), cytoplasmic + KLMA 20731 peptide + 5 s_1583 + 8 s_1591  (cytoplasm)

15033. r_KLMA_20734_peptide_translation
   2071 ATP + 4142 H2O + 2071 GTP + 58 Val-tRNA(Val) + 71 Ile-tRNA(Ile) + 120 Leu-tRNA(Leu) + 6 Trp-tRNA(Trp) + 14 Met-tRNA(Met) + 6 Cys-tRNA(Cys) + 19 His-tRNA(His) + 46 Tyr-tRNA(Tyr) + 45 Ala-tRNA(Ala) + 72 Asn-tRNA(Asn) + 40 Gln-tRNA(Gln) + 55 Gly-tRNA(Gly) + 83 Lys-tRNA(Lys) + 56 Phe-tRNA(Phe) + 35 Pro-tRNA(Pro) + 97 Ser-tRNA(Ser) + 55 Thr-tRNA(Thr) + 65 Asp-tRNA(Asp) + 29 s_0428 + 63 s_0748 => 4142 H+ + 2071 ADP + 4142 phosphate + 2071 GDP + 58 tRNA(Val), cytoplasmic + 71 tRNA(Ile), cytoplasmic + 120 tRNA(Leu), cytoplasmic + 6 tRNA(Trp), cytoplasmic + 14 tRNA(Met), cytoplasmic + 6 tRNA(Cys), cytoplasmic + 19 tRNA(His), cytoplasmic + 46 tRNA(Tyr), cytoplasmic + 45 tRNA(Ala), cytoplasmic + 72 tRNA(Asn), cytoplasmic + 40 tRNA(Gln), cytoplasmic + 55 tRNA(Gly), cytoplasmic + 83 tRNA(Lys), cytoplasmic + 56 tRNA(Phe), cytoplasmic + 35 tRNA(Pro), cytoplasmic + 97 tRNA(Ser), cytoplasmic + 55 tRNA(Thr), cytoplasmic + 65 tRNA(Asp), cytoplasmic + KLMA 20734 peptide + 29 s_1583 + 63 s_1591  (cytoplasm)

15034. r_KLMA_20751_peptide_translation
   1037 ATP + 2074 H2O + 1037 GTP + 38 Val-tRNA(Val) + 21 Ile-tRNA(Ile) + 46 Leu-tRNA(Leu) + 8 Trp-tRNA(Trp) + 14 Met-tRNA(Met) + 7 Cys-tRNA(Cys) + 18 His-tRNA(His) + 18 Tyr-tRNA(Tyr) + 17 Ala-tRNA(Ala) + 35 Asn-tRNA(Asn) + 22 Gln-tRNA(Gln) + 33 Gly-tRNA(Gly) + 33 Lys-tRNA(Lys) + 28 Phe-tRNA(Phe) + 29 Pro-tRNA(Pro) + 40 Ser-tRNA(Ser) + 29 Thr-tRNA(Thr) + 25 Asp-tRNA(Asp) + 25 s_0428 + 32 s_0748 => 2074 H+ + 1037 ADP + 2074 phosphate + 1037 GDP + 38 tRNA(Val), cytoplasmic + 21 tRNA(Ile), cytoplasmic + 46 tRNA(Leu), cytoplasmic + 8 tRNA(Trp), cytoplasmic + 14 tRNA(Met), cytoplasmic + 7 tRNA(Cys), cytoplasmic + 18 tRNA(His), cytoplasmic + 18 tRNA(Tyr), cytoplasmic + 17 tRNA(Ala), cytoplasmic + 35 tRNA(Asn), cytoplasmic + 22 tRNA(Gln), cytoplasmic + 33 tRNA(Gly), cytoplasmic + 33 tRNA(Lys), cytoplasmic + 28 tRNA(Phe), cytoplasmic + 29 tRNA(Pro), cytoplasmic + 40 tRNA(Ser), cytoplasmic + 29 tRNA(Thr), cytoplasmic + 25 tRNA(Asp), cytoplasmic + KLMA 20751 peptide + 25 s_1583 + 32 s_1591  (cytoplasm)

15035. r_KLMA_20752_peptide_translation
   643 ATP + 1286 H2O + 643 GTP + 29 Val-tRNA(Val) + 16 Ile-tRNA(Ile) + 31 Leu-tRNA(Leu) + 3 Trp-tRNA(Trp) + 9 Met-tRNA(Met) + 16 Cys-tRNA(Cys) + 6 His-tRNA(His) + 10 Tyr-tRNA(Tyr) + 21 Ala-tRNA(Ala) + 14 Asn-tRNA(Asn) + 10 Gln-tRNA(Gln) + 18 Gly-tRNA(Gly) + 19 Lys-tRNA(Lys) + 4 Phe-tRNA(Phe) + 9 Pro-tRNA(Pro) + 22 Ser-tRNA(Ser) + 17 Thr-tRNA(Thr) + 22 Asp-tRNA(Asp) + 24 s_0428 + 21 s_0748 => 1286 H+ + 643 ADP + 1286 phosphate + 643 GDP + 29 tRNA(Val), cytoplasmic + 16 tRNA(Ile), cytoplasmic + 31 tRNA(Leu), cytoplasmic + 3 tRNA(Trp), cytoplasmic + 9 tRNA(Met), cytoplasmic + 16 tRNA(Cys), cytoplasmic + 6 tRNA(His), cytoplasmic + 10 tRNA(Tyr), cytoplasmic + 21 tRNA(Ala), cytoplasmic + 14 tRNA(Asn), cytoplasmic + 10 tRNA(Gln), cytoplasmic + 18 tRNA(Gly), cytoplasmic + 19 tRNA(Lys), cytoplasmic + 4 tRNA(Phe), cytoplasmic + 9 tRNA(Pro), cytoplasmic + 22 tRNA(Ser), cytoplasmic + 17 tRNA(Thr), cytoplasmic + 22 tRNA(Asp), cytoplasmic + KLMA 20752 peptide + 24 s_1583 + 21 s_1591  (cytoplasm)

15036. r_KLMA_20753_peptide_translation
   529 ATP + 1058 H2O + 529 GTP + 15 Val-tRNA(Val) + 18 Ile-tRNA(Ile) + 27 Leu-tRNA(Leu) + 2 Trp-tRNA(Trp) + 5 Met-tRNA(Met) + 5 Cys-tRNA(Cys) + 5 His-tRNA(His) + 6 Tyr-tRNA(Tyr) + 12 Ala-tRNA(Ala) + 13 Asn-tRNA(Asn) + 11 Gln-tRNA(Gln) + 18 Gly-tRNA(Gly) + 20 Lys-tRNA(Lys) + 14 Phe-tRNA(Phe) + 21 Pro-tRNA(Pro) + 18 Ser-tRNA(Ser) + 14 Thr-tRNA(Thr) + 15 Asp-tRNA(Asp) + 8 s_0428 + 17 s_0748 => 1058 H+ + 529 ADP + 1058 phosphate + 529 GDP + 15 tRNA(Val), cytoplasmic + 18 tRNA(Ile), cytoplasmic + 27 tRNA(Leu), cytoplasmic + 2 tRNA(Trp), cytoplasmic + 5 tRNA(Met), cytoplasmic + 5 tRNA(Cys), cytoplasmic + 5 tRNA(His), cytoplasmic + 6 tRNA(Tyr), cytoplasmic + 12 tRNA(Ala), cytoplasmic + 13 tRNA(Asn), cytoplasmic + 11 tRNA(Gln), cytoplasmic + 18 tRNA(Gly), cytoplasmic + 20 tRNA(Lys), cytoplasmic + 14 tRNA(Phe), cytoplasmic + 21 tRNA(Pro), cytoplasmic + 18 tRNA(Ser), cytoplasmic + 14 tRNA(Thr), cytoplasmic + 15 tRNA(Asp), cytoplasmic + KLMA 20753 peptide + 8 s_1583 + 17 s_1591  (cytoplasm)

15037. r_KLMA_20766_peptide_translation
   989 ATP + 1978 H2O + 989 GTP + 33 Val-tRNA(Val) + 35 Ile-tRNA(Ile) + 48 Leu-tRNA(Leu) + 19 Trp-tRNA(Trp) + 15 Met-tRNA(Met) + 12 Cys-tRNA(Cys) + 11 His-tRNA(His) + 14 Tyr-tRNA(Tyr) + 49 Ala-tRNA(Ala) + 17 Asn-tRNA(Asn) + 7 Gln-tRNA(Gln) + 55 Gly-tRNA(Gly) + 16 Lys-tRNA(Lys) + 24 Phe-tRNA(Phe) + 23 Pro-tRNA(Pro) + 31 Ser-tRNA(Ser) + 38 Thr-tRNA(Thr) + 18 Asp-tRNA(Asp) + 13 s_0428 + 16 s_0748 => 1978 H+ + 989 ADP + 1978 phosphate + 989 GDP + 33 tRNA(Val), cytoplasmic + 35 tRNA(Ile), cytoplasmic + 48 tRNA(Leu), cytoplasmic + 19 tRNA(Trp), cytoplasmic + 15 tRNA(Met), cytoplasmic + 12 tRNA(Cys), cytoplasmic + 11 tRNA(His), cytoplasmic + 14 tRNA(Tyr), cytoplasmic + 49 tRNA(Ala), cytoplasmic + 17 tRNA(Asn), cytoplasmic + 7 tRNA(Gln), cytoplasmic + 55 tRNA(Gly), cytoplasmic + 16 tRNA(Lys), cytoplasmic + 24 tRNA(Phe), cytoplasmic + 23 tRNA(Pro), cytoplasmic + 31 tRNA(Ser), cytoplasmic + 38 tRNA(Thr), cytoplasmic + 18 tRNA(Asp), cytoplasmic + KLMA 20766 peptide + 13 s_1583 + 16 s_1591  (cytoplasm)

15038. r_KLMA_20768_peptide_translation
   313 ATP + 626 H2O + 313 GTP + 15 Val-tRNA(Val) + 12 Ile-tRNA(Ile) + 12 Leu-tRNA(Leu) + Trp-tRNA(Trp) + 5 Met-tRNA(Met) + 5 Cys-tRNA(Cys) + 5 His-tRNA(His) + 7 Tyr-tRNA(Tyr) + 8 Ala-tRNA(Ala) + 4 Asn-tRNA(Asn) + 5 Gln-tRNA(Gln) + 15 Gly-tRNA(Gly) + 15 Lys-tRNA(Lys) + 4 Phe-tRNA(Phe) + Pro-tRNA(Pro) + 9 Ser-tRNA(Ser) + 6 Thr-tRNA(Thr) + 9 Asp-tRNA(Asp) + 6 s_0428 + 12 s_0748 => 626 H+ + 313 ADP + 626 phosphate + 313 GDP + 15 tRNA(Val), cytoplasmic + 12 tRNA(Ile), cytoplasmic + 12 tRNA(Leu), cytoplasmic + tRNA(Trp), cytoplasmic + 5 tRNA(Met), cytoplasmic + 5 tRNA(Cys), cytoplasmic + 5 tRNA(His), cytoplasmic + 7 tRNA(Tyr), cytoplasmic + 8 tRNA(Ala), cytoplasmic + 4 tRNA(Asn), cytoplasmic + 5 tRNA(Gln), cytoplasmic + 15 tRNA(Gly), cytoplasmic + 15 tRNA(Lys), cytoplasmic + 4 tRNA(Phe), cytoplasmic + tRNA(Pro), cytoplasmic + 9 tRNA(Ser), cytoplasmic + 6 tRNA(Thr), cytoplasmic + 9 tRNA(Asp), cytoplasmic + KLMA 20768 peptide + 6 s_1583 + 12 s_1591  (cytoplasm)

15039. r_KLMA_20774_peptide_translation
   733 ATP + 1466 H2O + 733 GTP + 22 Val-tRNA(Val) + 20 Ile-tRNA(Ile) + 37 Leu-tRNA(Leu) + 5 Trp-tRNA(Trp) + 5 Met-tRNA(Met) + 4 Cys-tRNA(Cys) + 8 His-tRNA(His) + 20 Tyr-tRNA(Tyr) + 19 Ala-tRNA(Ala) + 10 Asn-tRNA(Asn) + 13 Gln-tRNA(Gln) + 32 Gly-tRNA(Gly) + 23 Lys-tRNA(Lys) + 15 Phe-tRNA(Phe) + 19 Pro-tRNA(Pro) + 26 Ser-tRNA(Ser) + 18 Thr-tRNA(Thr) + 22 Asp-tRNA(Asp) + 24 s_0428 + 24 s_0748 => 1466 H+ + 733 ADP + 1466 phosphate + 733 GDP + 22 tRNA(Val), cytoplasmic + 20 tRNA(Ile), cytoplasmic + 37 tRNA(Leu), cytoplasmic + 5 tRNA(Trp), cytoplasmic + 5 tRNA(Met), cytoplasmic + 4 tRNA(Cys), cytoplasmic + 8 tRNA(His), cytoplasmic + 20 tRNA(Tyr), cytoplasmic + 19 tRNA(Ala), cytoplasmic + 10 tRNA(Asn), cytoplasmic + 13 tRNA(Gln), cytoplasmic + 32 tRNA(Gly), cytoplasmic + 23 tRNA(Lys), cytoplasmic + 15 tRNA(Phe), cytoplasmic + 19 tRNA(Pro), cytoplasmic + 26 tRNA(Ser), cytoplasmic + 18 tRNA(Thr), cytoplasmic + 22 tRNA(Asp), cytoplasmic + KLMA 20774 peptide + 24 s_1583 + 24 s_1591  (cytoplasm)

15040. r_KLMA_20779_peptide_translation
   455 ATP + 910 H2O + 455 GTP + 13 Val-tRNA(Val) + 10 Ile-tRNA(Ile) + 26 Leu-tRNA(Leu) + 3 Trp-tRNA(Trp) + 6 Met-tRNA(Met) + 5 Cys-tRNA(Cys) + 4 His-tRNA(His) + 7 Tyr-tRNA(Tyr) + 10 Ala-tRNA(Ala) + 7 Asn-tRNA(Asn) + 11 Gln-tRNA(Gln) + 12 Gly-tRNA(Gly) + 17 Lys-tRNA(Lys) + 9 Phe-tRNA(Phe) + 18 Pro-tRNA(Pro) + 16 Ser-tRNA(Ser) + 15 Thr-tRNA(Thr) + 14 Asp-tRNA(Asp) + 11 s_0428 + 13 s_0748 => 910 H+ + 455 ADP + 910 phosphate + 455 GDP + 13 tRNA(Val), cytoplasmic + 10 tRNA(Ile), cytoplasmic + 26 tRNA(Leu), cytoplasmic + 3 tRNA(Trp), cytoplasmic + 6 tRNA(Met), cytoplasmic + 5 tRNA(Cys), cytoplasmic + 4 tRNA(His), cytoplasmic + 7 tRNA(Tyr), cytoplasmic + 10 tRNA(Ala), cytoplasmic + 7 tRNA(Asn), cytoplasmic + 11 tRNA(Gln), cytoplasmic + 12 tRNA(Gly), cytoplasmic + 17 tRNA(Lys), cytoplasmic + 9 tRNA(Phe), cytoplasmic + 18 tRNA(Pro), cytoplasmic + 16 tRNA(Ser), cytoplasmic + 15 tRNA(Thr), cytoplasmic + 14 tRNA(Asp), cytoplasmic + KLMA 20779 peptide + 11 s_1583 + 13 s_1591  (cytoplasm)

15041. r_KLMA_20781_peptide_translation
   1395 ATP + 2790 H2O + 1395 GTP + 48 Val-tRNA(Val) + 31 Ile-tRNA(Ile) + 62 Leu-tRNA(Leu) + 13 Trp-tRNA(Trp) + 14 Met-tRNA(Met) + 9 Cys-tRNA(Cys) + 21 His-tRNA(His) + 26 Tyr-tRNA(Tyr) + 38 Ala-tRNA(Ala) + 26 Asn-tRNA(Asn) + 26 Gln-tRNA(Gln) + 65 Gly-tRNA(Gly) + 47 Lys-tRNA(Lys) + 35 Phe-tRNA(Phe) + 34 Pro-tRNA(Pro) + 40 Ser-tRNA(Ser) + 42 Thr-tRNA(Thr) + 46 Asp-tRNA(Asp) + 29 s_0428 + 45 s_0748 => 2790 H+ + 1395 ADP + 2790 phosphate + 1395 GDP + 48 tRNA(Val), cytoplasmic + 31 tRNA(Ile), cytoplasmic + 62 tRNA(Leu), cytoplasmic + 13 tRNA(Trp), cytoplasmic + 14 tRNA(Met), cytoplasmic + 9 tRNA(Cys), cytoplasmic + 21 tRNA(His), cytoplasmic + 26 tRNA(Tyr), cytoplasmic + 38 tRNA(Ala), cytoplasmic + 26 tRNA(Asn), cytoplasmic + 26 tRNA(Gln), cytoplasmic + 65 tRNA(Gly), cytoplasmic + 47 tRNA(Lys), cytoplasmic + 35 tRNA(Phe), cytoplasmic + 34 tRNA(Pro), cytoplasmic + 40 tRNA(Ser), cytoplasmic + 42 tRNA(Thr), cytoplasmic + 46 tRNA(Asp), cytoplasmic + KLMA 20781 peptide + 29 s_1583 + 45 s_1591  (cytoplasm)

15042. r_KLMA_20795_peptide_translation
   599 ATP + 1198 H2O + 599 GTP + 31 Val-tRNA(Val) + 18 Ile-tRNA(Ile) + 25 Leu-tRNA(Leu) + 4 Trp-tRNA(Trp) + 11 Met-tRNA(Met) + 3 Cys-tRNA(Cys) + 3 His-tRNA(His) + 10 Tyr-tRNA(Tyr) + 20 Ala-tRNA(Ala) + 7 Asn-tRNA(Asn) + 14 Gln-tRNA(Gln) + 30 Gly-tRNA(Gly) + 24 Lys-tRNA(Lys) + 17 Phe-tRNA(Phe) + 14 Pro-tRNA(Pro) + 21 Ser-tRNA(Ser) + 15 Thr-tRNA(Thr) + 9 Asp-tRNA(Asp) + 11 s_0428 + 12 s_0748 => 1198 H+ + 599 ADP + 1198 phosphate + 599 GDP + 31 tRNA(Val), cytoplasmic + 18 tRNA(Ile), cytoplasmic + 25 tRNA(Leu), cytoplasmic + 4 tRNA(Trp), cytoplasmic + 11 tRNA(Met), cytoplasmic + 3 tRNA(Cys), cytoplasmic + 3 tRNA(His), cytoplasmic + 10 tRNA(Tyr), cytoplasmic + 20 tRNA(Ala), cytoplasmic + 7 tRNA(Asn), cytoplasmic + 14 tRNA(Gln), cytoplasmic + 30 tRNA(Gly), cytoplasmic + 24 tRNA(Lys), cytoplasmic + 17 tRNA(Phe), cytoplasmic + 14 tRNA(Pro), cytoplasmic + 21 tRNA(Ser), cytoplasmic + 15 tRNA(Thr), cytoplasmic + 9 tRNA(Asp), cytoplasmic + KLMA 20795 peptide + 11 s_1583 + 12 s_1591  (cytoplasm)

15043. r_KLMA_20796_peptide_translation
   639 ATP + 1278 H2O + 639 GTP + 16 Val-tRNA(Val) + 20 Ile-tRNA(Ile) + 36 Leu-tRNA(Leu) + 4 Trp-tRNA(Trp) + 7 Met-tRNA(Met) + 7 Cys-tRNA(Cys) + 9 His-tRNA(His) + 9 Tyr-tRNA(Tyr) + 17 Ala-tRNA(Ala) + 36 Asn-tRNA(Asn) + 11 Gln-tRNA(Gln) + 15 Gly-tRNA(Gly) + 24 Lys-tRNA(Lys) + 15 Phe-tRNA(Phe) + 9 Pro-tRNA(Pro) + 28 Ser-tRNA(Ser) + 12 Thr-tRNA(Thr) + 15 Asp-tRNA(Asp) + 10 s_0428 + 19 s_0748 => 1278 H+ + 639 ADP + 1278 phosphate + 639 GDP + 16 tRNA(Val), cytoplasmic + 20 tRNA(Ile), cytoplasmic + 36 tRNA(Leu), cytoplasmic + 4 tRNA(Trp), cytoplasmic + 7 tRNA(Met), cytoplasmic + 7 tRNA(Cys), cytoplasmic + 9 tRNA(His), cytoplasmic + 9 tRNA(Tyr), cytoplasmic + 17 tRNA(Ala), cytoplasmic + 36 tRNA(Asn), cytoplasmic + 11 tRNA(Gln), cytoplasmic + 15 tRNA(Gly), cytoplasmic + 24 tRNA(Lys), cytoplasmic + 15 tRNA(Phe), cytoplasmic + 9 tRNA(Pro), cytoplasmic + 28 tRNA(Ser), cytoplasmic + 12 tRNA(Thr), cytoplasmic + 15 tRNA(Asp), cytoplasmic + KLMA 20796 peptide + 10 s_1583 + 19 s_1591  (cytoplasm)

15044. r_KLMA_20798_peptide_translation
   485 ATP + 970 H2O + 485 GTP + 17 Val-tRNA(Val) + 17 Ile-tRNA(Ile) + 12 Leu-tRNA(Leu) + Trp-tRNA(Trp) + 6 Met-tRNA(Met) + 3 Cys-tRNA(Cys) + 2 His-tRNA(His) + 12 Tyr-tRNA(Tyr) + 24 Ala-tRNA(Ala) + 7 Asn-tRNA(Asn) + 7 Gln-tRNA(Gln) + 9 Gly-tRNA(Gly) + 18 Lys-tRNA(Lys) + 19 Phe-tRNA(Phe) + 14 Pro-tRNA(Pro) + 11 Ser-tRNA(Ser) + 16 Thr-tRNA(Thr) + 16 Asp-tRNA(Asp) + 17 s_0428 + 14 s_0748 => 970 H+ + 485 ADP + 970 phosphate + 485 GDP + 17 tRNA(Val), cytoplasmic + 17 tRNA(Ile), cytoplasmic + 12 tRNA(Leu), cytoplasmic + tRNA(Trp), cytoplasmic + 6 tRNA(Met), cytoplasmic + 3 tRNA(Cys), cytoplasmic + 2 tRNA(His), cytoplasmic + 12 tRNA(Tyr), cytoplasmic + 24 tRNA(Ala), cytoplasmic + 7 tRNA(Asn), cytoplasmic + 7 tRNA(Gln), cytoplasmic + 9 tRNA(Gly), cytoplasmic + 18 tRNA(Lys), cytoplasmic + 19 tRNA(Phe), cytoplasmic + 14 tRNA(Pro), cytoplasmic + 11 tRNA(Ser), cytoplasmic + 16 tRNA(Thr), cytoplasmic + 16 tRNA(Asp), cytoplasmic + KLMA 20798 peptide + 17 s_1583 + 14 s_1591  (cytoplasm)

15045. r_KLMA_20808_peptide_translation
   1627 ATP + 3254 H2O + 1627 GTP + 50 Val-tRNA(Val) + 45 Ile-tRNA(Ile) + 100 Leu-tRNA(Leu) + 4 Trp-tRNA(Trp) + 15 Met-tRNA(Met) + 6 Cys-tRNA(Cys) + 7 His-tRNA(His) + 18 Tyr-tRNA(Tyr) + 49 Ala-tRNA(Ala) + 47 Asn-tRNA(Asn) + 38 Gln-tRNA(Gln) + 35 Gly-tRNA(Gly) + 73 Lys-tRNA(Lys) + 31 Phe-tRNA(Phe) + 22 Pro-tRNA(Pro) + 72 Ser-tRNA(Ser) + 40 Thr-tRNA(Thr) + 65 Asp-tRNA(Asp) + 35 s_0428 + 61 s_0748 => 3254 H+ + 1627 ADP + 3254 phosphate + 1627 GDP + 50 tRNA(Val), cytoplasmic + 45 tRNA(Ile), cytoplasmic + 100 tRNA(Leu), cytoplasmic + 4 tRNA(Trp), cytoplasmic + 15 tRNA(Met), cytoplasmic + 6 tRNA(Cys), cytoplasmic + 7 tRNA(His), cytoplasmic + 18 tRNA(Tyr), cytoplasmic + 49 tRNA(Ala), cytoplasmic + 47 tRNA(Asn), cytoplasmic + 38 tRNA(Gln), cytoplasmic + 35 tRNA(Gly), cytoplasmic + 73 tRNA(Lys), cytoplasmic + 31 tRNA(Phe), cytoplasmic + 22 tRNA(Pro), cytoplasmic + 72 tRNA(Ser), cytoplasmic + 40 tRNA(Thr), cytoplasmic + 65 tRNA(Asp), cytoplasmic + KLMA 20808 peptide + 35 s_1583 + 61 s_1591  (cytoplasm)

15046. r_KLMA_20811_peptide_translation
   857 ATP + 1714 H2O + 857 GTP + 25 Val-tRNA(Val) + 30 Ile-tRNA(Ile) + 35 Leu-tRNA(Leu) + 7 Trp-tRNA(Trp) + 11 Met-tRNA(Met) + Cys-tRNA(Cys) + 10 His-tRNA(His) + 22 Tyr-tRNA(Tyr) + 30 Ala-tRNA(Ala) + 24 Asn-tRNA(Asn) + 8 Gln-tRNA(Gln) + 25 Gly-tRNA(Gly) + 40 Lys-tRNA(Lys) + 23 Phe-tRNA(Phe) + 16 Pro-tRNA(Pro) + 23 Ser-tRNA(Ser) + 24 Thr-tRNA(Thr) + 24 Asp-tRNA(Asp) + 14 s_0428 + 36 s_0748 => 1714 H+ + 857 ADP + 1714 phosphate + 857 GDP + 25 tRNA(Val), cytoplasmic + 30 tRNA(Ile), cytoplasmic + 35 tRNA(Leu), cytoplasmic + 7 tRNA(Trp), cytoplasmic + 11 tRNA(Met), cytoplasmic + tRNA(Cys), cytoplasmic + 10 tRNA(His), cytoplasmic + 22 tRNA(Tyr), cytoplasmic + 30 tRNA(Ala), cytoplasmic + 24 tRNA(Asn), cytoplasmic + 8 tRNA(Gln), cytoplasmic + 25 tRNA(Gly), cytoplasmic + 40 tRNA(Lys), cytoplasmic + 23 tRNA(Phe), cytoplasmic + 16 tRNA(Pro), cytoplasmic + 23 tRNA(Ser), cytoplasmic + 24 tRNA(Thr), cytoplasmic + 24 tRNA(Asp), cytoplasmic + KLMA 20811 peptide + 14 s_1583 + 36 s_1591  (cytoplasm)

15047. r_KLMA_20817_peptide_translation
   1129 ATP + 2258 H2O + 1129 GTP + 35 Val-tRNA(Val) + 49 Ile-tRNA(Ile) + 75 Leu-tRNA(Leu) + 4 Trp-tRNA(Trp) + 6 Met-tRNA(Met) + 3 Cys-tRNA(Cys) + 16 His-tRNA(His) + 24 Tyr-tRNA(Tyr) + 9 Ala-tRNA(Ala) + 35 Asn-tRNA(Asn) + 16 Gln-tRNA(Gln) + 23 Gly-tRNA(Gly) + 45 Lys-tRNA(Lys) + 17 Phe-tRNA(Phe) + 27 Pro-tRNA(Pro) + 58 Ser-tRNA(Ser) + 29 Thr-tRNA(Thr) + 37 Asp-tRNA(Asp) + 27 s_0428 + 29 s_0748 => 2258 H+ + 1129 ADP + 2258 phosphate + 1129 GDP + 35 tRNA(Val), cytoplasmic + 49 tRNA(Ile), cytoplasmic + 75 tRNA(Leu), cytoplasmic + 4 tRNA(Trp), cytoplasmic + 6 tRNA(Met), cytoplasmic + 3 tRNA(Cys), cytoplasmic + 16 tRNA(His), cytoplasmic + 24 tRNA(Tyr), cytoplasmic + 9 tRNA(Ala), cytoplasmic + 35 tRNA(Asn), cytoplasmic + 16 tRNA(Gln), cytoplasmic + 23 tRNA(Gly), cytoplasmic + 45 tRNA(Lys), cytoplasmic + 17 tRNA(Phe), cytoplasmic + 27 tRNA(Pro), cytoplasmic + 58 tRNA(Ser), cytoplasmic + 29 tRNA(Thr), cytoplasmic + 37 tRNA(Asp), cytoplasmic + KLMA 20817 peptide + 27 s_1583 + 29 s_1591  (cytoplasm)

15048. r_KLMA_20826_peptide_translation
   1023 ATP + 2046 H2O + 1023 GTP + 35 Val-tRNA(Val) + 37 Ile-tRNA(Ile) + 48 Leu-tRNA(Leu) + 17 Trp-tRNA(Trp) + 20 Met-tRNA(Met) + 9 Cys-tRNA(Cys) + 9 His-tRNA(His) + 23 Tyr-tRNA(Tyr) + 32 Ala-tRNA(Ala) + 23 Asn-tRNA(Asn) + 13 Gln-tRNA(Gln) + 35 Gly-tRNA(Gly) + 29 Lys-tRNA(Lys) + 27 Phe-tRNA(Phe) + 15 Pro-tRNA(Pro) + 54 Ser-tRNA(Ser) + 28 Thr-tRNA(Thr) + 18 Asp-tRNA(Asp) + 17 s_0428 + 22 s_0748 => 2046 H+ + 1023 ADP + 2046 phosphate + 1023 GDP + 35 tRNA(Val), cytoplasmic + 37 tRNA(Ile), cytoplasmic + 48 tRNA(Leu), cytoplasmic + 17 tRNA(Trp), cytoplasmic + 20 tRNA(Met), cytoplasmic + 9 tRNA(Cys), cytoplasmic + 9 tRNA(His), cytoplasmic + 23 tRNA(Tyr), cytoplasmic + 32 tRNA(Ala), cytoplasmic + 23 tRNA(Asn), cytoplasmic + 13 tRNA(Gln), cytoplasmic + 35 tRNA(Gly), cytoplasmic + 29 tRNA(Lys), cytoplasmic + 27 tRNA(Phe), cytoplasmic + 15 tRNA(Pro), cytoplasmic + 54 tRNA(Ser), cytoplasmic + 28 tRNA(Thr), cytoplasmic + 18 tRNA(Asp), cytoplasmic + KLMA 20826 peptide + 17 s_1583 + 22 s_1591  (cytoplasm)

15049. r_KLMA_20827_peptide_translation
   1117 ATP + 2234 H2O + 1117 GTP + 39 Val-tRNA(Val) + 27 Ile-tRNA(Ile) + 50 Leu-tRNA(Leu) + 10 Trp-tRNA(Trp) + 17 Met-tRNA(Met) + 13 Cys-tRNA(Cys) + 9 His-tRNA(His) + 19 Tyr-tRNA(Tyr) + 30 Ala-tRNA(Ala) + 27 Asn-tRNA(Asn) + 12 Gln-tRNA(Gln) + 45 Gly-tRNA(Gly) + 37 Lys-tRNA(Lys) + 26 Phe-tRNA(Phe) + 34 Pro-tRNA(Pro) + 39 Ser-tRNA(Ser) + 37 Thr-tRNA(Thr) + 27 Asp-tRNA(Asp) + 18 s_0428 + 42 s_0748 => 2234 H+ + 1117 ADP + 2234 phosphate + 1117 GDP + 39 tRNA(Val), cytoplasmic + 27 tRNA(Ile), cytoplasmic + 50 tRNA(Leu), cytoplasmic + 10 tRNA(Trp), cytoplasmic + 17 tRNA(Met), cytoplasmic + 13 tRNA(Cys), cytoplasmic + 9 tRNA(His), cytoplasmic + 19 tRNA(Tyr), cytoplasmic + 30 tRNA(Ala), cytoplasmic + 27 tRNA(Asn), cytoplasmic + 12 tRNA(Gln), cytoplasmic + 45 tRNA(Gly), cytoplasmic + 37 tRNA(Lys), cytoplasmic + 26 tRNA(Phe), cytoplasmic + 34 tRNA(Pro), cytoplasmic + 39 tRNA(Ser), cytoplasmic + 37 tRNA(Thr), cytoplasmic + 27 tRNA(Asp), cytoplasmic + KLMA 20827 peptide + 18 s_1583 + 42 s_1591  (cytoplasm)

15050. r_KLMA_20829_peptide_translation
   945 ATP + 1890 H2O + 945 GTP + 16 Val-tRNA(Val) + 19 Ile-tRNA(Ile) + 58 Leu-tRNA(Leu) + 6 Trp-tRNA(Trp) + 4 Met-tRNA(Met) + 8 Cys-tRNA(Cys) + 12 His-tRNA(His) + 30 Tyr-tRNA(Tyr) + 23 Ala-tRNA(Ala) + 36 Asn-tRNA(Asn) + 19 Gln-tRNA(Gln) + 26 Gly-tRNA(Gly) + 23 Lys-tRNA(Lys) + 25 Phe-tRNA(Phe) + 17 Pro-tRNA(Pro) + 45 Ser-tRNA(Ser) + 29 Thr-tRNA(Thr) + 26 Asp-tRNA(Asp) + 16 s_0428 + 34 s_0748 => 1890 H+ + 945 ADP + 1890 phosphate + 945 GDP + 16 tRNA(Val), cytoplasmic + 19 tRNA(Ile), cytoplasmic + 58 tRNA(Leu), cytoplasmic + 6 tRNA(Trp), cytoplasmic + 4 tRNA(Met), cytoplasmic + 8 tRNA(Cys), cytoplasmic + 12 tRNA(His), cytoplasmic + 30 tRNA(Tyr), cytoplasmic + 23 tRNA(Ala), cytoplasmic + 36 tRNA(Asn), cytoplasmic + 19 tRNA(Gln), cytoplasmic + 26 tRNA(Gly), cytoplasmic + 23 tRNA(Lys), cytoplasmic + 25 tRNA(Phe), cytoplasmic + 17 tRNA(Pro), cytoplasmic + 45 tRNA(Ser), cytoplasmic + 29 tRNA(Thr), cytoplasmic + 26 tRNA(Asp), cytoplasmic + KLMA 20829 peptide + 16 s_1583 + 34 s_1591  (cytoplasm)

15051. r_KLMA_20830_peptide_translation
   1163 ATP + 2326 H2O + 1163 GTP + 42 Val-tRNA(Val) + 41 Ile-tRNA(Ile) + 44 Leu-tRNA(Leu) + 7 Trp-tRNA(Trp) + 21 Met-tRNA(Met) + 11 Cys-tRNA(Cys) + 10 His-tRNA(His) + 30 Tyr-tRNA(Tyr) + 46 Ala-tRNA(Ala) + 28 Asn-tRNA(Asn) + 14 Gln-tRNA(Gln) + 42 Gly-tRNA(Gly) + 31 Lys-tRNA(Lys) + 43 Phe-tRNA(Phe) + 24 Pro-tRNA(Pro) + 53 Ser-tRNA(Ser) + 27 Thr-tRNA(Thr) + 18 Asp-tRNA(Asp) + 24 s_0428 + 25 s_0748 => 2326 H+ + 1163 ADP + 2326 phosphate + 1163 GDP + 42 tRNA(Val), cytoplasmic + 41 tRNA(Ile), cytoplasmic + 44 tRNA(Leu), cytoplasmic + 7 tRNA(Trp), cytoplasmic + 21 tRNA(Met), cytoplasmic + 11 tRNA(Cys), cytoplasmic + 10 tRNA(His), cytoplasmic + 30 tRNA(Tyr), cytoplasmic + 46 tRNA(Ala), cytoplasmic + 28 tRNA(Asn), cytoplasmic + 14 tRNA(Gln), cytoplasmic + 42 tRNA(Gly), cytoplasmic + 31 tRNA(Lys), cytoplasmic + 43 tRNA(Phe), cytoplasmic + 24 tRNA(Pro), cytoplasmic + 53 tRNA(Ser), cytoplasmic + 27 tRNA(Thr), cytoplasmic + 18 tRNA(Asp), cytoplasmic + KLMA 20830 peptide + 24 s_1583 + 25 s_1591  (cytoplasm)

15052. r_KLMA_20831_peptide_translation
   979 ATP + 1958 H2O + 979 GTP + 27 Val-tRNA(Val) + 41 Ile-tRNA(Ile) + 48 Leu-tRNA(Leu) + 5 Trp-tRNA(Trp) + 21 Met-tRNA(Met) + 12 Cys-tRNA(Cys) + 14 His-tRNA(His) + 17 Tyr-tRNA(Tyr) + 36 Ala-tRNA(Ala) + 25 Asn-tRNA(Asn) + 16 Gln-tRNA(Gln) + 34 Gly-tRNA(Gly) + 32 Lys-tRNA(Lys) + 22 Phe-tRNA(Phe) + 21 Pro-tRNA(Pro) + 28 Ser-tRNA(Ser) + 24 Thr-tRNA(Thr) + 27 Asp-tRNA(Asp) + 14 s_0428 + 25 s_0748 => 1958 H+ + 979 ADP + 1958 phosphate + 979 GDP + 27 tRNA(Val), cytoplasmic + 41 tRNA(Ile), cytoplasmic + 48 tRNA(Leu), cytoplasmic + 5 tRNA(Trp), cytoplasmic + 21 tRNA(Met), cytoplasmic + 12 tRNA(Cys), cytoplasmic + 14 tRNA(His), cytoplasmic + 17 tRNA(Tyr), cytoplasmic + 36 tRNA(Ala), cytoplasmic + 25 tRNA(Asn), cytoplasmic + 16 tRNA(Gln), cytoplasmic + 34 tRNA(Gly), cytoplasmic + 32 tRNA(Lys), cytoplasmic + 22 tRNA(Phe), cytoplasmic + 21 tRNA(Pro), cytoplasmic + 28 tRNA(Ser), cytoplasmic + 24 tRNA(Thr), cytoplasmic + 27 tRNA(Asp), cytoplasmic + KLMA 20831 peptide + 14 s_1583 + 25 s_1591  (cytoplasm)

15053. r_KLMA_20832_peptide_translation
   459 ATP + 918 H2O + 459 GTP + 15 Val-tRNA(Val) + 17 Ile-tRNA(Ile) + 26 Leu-tRNA(Leu) + 2 Trp-tRNA(Trp) + 6 Met-tRNA(Met) + 4 Cys-tRNA(Cys) + 6 His-tRNA(His) + 4 Tyr-tRNA(Tyr) + 8 Ala-tRNA(Ala) + 8 Asn-tRNA(Asn) + 5 Gln-tRNA(Gln) + 18 Gly-tRNA(Gly) + 16 Lys-tRNA(Lys) + 11 Phe-tRNA(Phe) + 11 Pro-tRNA(Pro) + 12 Ser-tRNA(Ser) + 23 Thr-tRNA(Thr) + 16 Asp-tRNA(Asp) + 7 s_0428 + 14 s_0748 => 918 H+ + 459 ADP + 918 phosphate + 459 GDP + 15 tRNA(Val), cytoplasmic + 17 tRNA(Ile), cytoplasmic + 26 tRNA(Leu), cytoplasmic + 2 tRNA(Trp), cytoplasmic + 6 tRNA(Met), cytoplasmic + 4 tRNA(Cys), cytoplasmic + 6 tRNA(His), cytoplasmic + 4 tRNA(Tyr), cytoplasmic + 8 tRNA(Ala), cytoplasmic + 8 tRNA(Asn), cytoplasmic + 5 tRNA(Gln), cytoplasmic + 18 tRNA(Gly), cytoplasmic + 16 tRNA(Lys), cytoplasmic + 11 tRNA(Phe), cytoplasmic + 11 tRNA(Pro), cytoplasmic + 12 tRNA(Ser), cytoplasmic + 23 tRNA(Thr), cytoplasmic + 16 tRNA(Asp), cytoplasmic + KLMA 20832 peptide + 7 s_1583 + 14 s_1591  (cytoplasm)

15054. r_KLMA_20833_peptide_translation
   1073 ATP + 2146 H2O + 1073 GTP + 45 Val-tRNA(Val) + 37 Ile-tRNA(Ile) + 59 Leu-tRNA(Leu) + 11 Trp-tRNA(Trp) + 18 Met-tRNA(Met) + 10 Cys-tRNA(Cys) + 10 His-tRNA(His) + 18 Tyr-tRNA(Tyr) + 45 Ala-tRNA(Ala) + 16 Asn-tRNA(Asn) + 10 Gln-tRNA(Gln) + 33 Gly-tRNA(Gly) + 21 Lys-tRNA(Lys) + 31 Phe-tRNA(Phe) + 18 Pro-tRNA(Pro) + 68 Ser-tRNA(Ser) + 32 Thr-tRNA(Thr) + 14 Asp-tRNA(Asp) + 20 s_0428 + 20 s_0748 => 2146 H+ + 1073 ADP + 2146 phosphate + 1073 GDP + 45 tRNA(Val), cytoplasmic + 37 tRNA(Ile), cytoplasmic + 59 tRNA(Leu), cytoplasmic + 11 tRNA(Trp), cytoplasmic + 18 tRNA(Met), cytoplasmic + 10 tRNA(Cys), cytoplasmic + 10 tRNA(His), cytoplasmic + 18 tRNA(Tyr), cytoplasmic + 45 tRNA(Ala), cytoplasmic + 16 tRNA(Asn), cytoplasmic + 10 tRNA(Gln), cytoplasmic + 33 tRNA(Gly), cytoplasmic + 21 tRNA(Lys), cytoplasmic + 31 tRNA(Phe), cytoplasmic + 18 tRNA(Pro), cytoplasmic + 68 tRNA(Ser), cytoplasmic + 32 tRNA(Thr), cytoplasmic + 14 tRNA(Asp), cytoplasmic + KLMA 20833 peptide + 20 s_1583 + 20 s_1591  (cytoplasm)

15055. r_KLMA_20834_peptide_translation
   1109 ATP + 2218 H2O + 1109 GTP + 28 Val-tRNA(Val) + 46 Ile-tRNA(Ile) + 53 Leu-tRNA(Leu) + 4 Trp-tRNA(Trp) + 13 Met-tRNA(Met) + 7 Cys-tRNA(Cys) + 10 His-tRNA(His) + 21 Tyr-tRNA(Tyr) + 34 Ala-tRNA(Ala) + 19 Asn-tRNA(Asn) + 17 Gln-tRNA(Gln) + 39 Gly-tRNA(Gly) + 38 Lys-tRNA(Lys) + 24 Phe-tRNA(Phe) + 45 Pro-tRNA(Pro) + 40 Ser-tRNA(Ser) + 33 Thr-tRNA(Thr) + 36 Asp-tRNA(Asp) + 12 s_0428 + 35 s_0748 => 2218 H+ + 1109 ADP + 2218 phosphate + 1109 GDP + 28 tRNA(Val), cytoplasmic + 46 tRNA(Ile), cytoplasmic + 53 tRNA(Leu), cytoplasmic + 4 tRNA(Trp), cytoplasmic + 13 tRNA(Met), cytoplasmic + 7 tRNA(Cys), cytoplasmic + 10 tRNA(His), cytoplasmic + 21 tRNA(Tyr), cytoplasmic + 34 tRNA(Ala), cytoplasmic + 19 tRNA(Asn), cytoplasmic + 17 tRNA(Gln), cytoplasmic + 39 tRNA(Gly), cytoplasmic + 38 tRNA(Lys), cytoplasmic + 24 tRNA(Phe), cytoplasmic + 45 tRNA(Pro), cytoplasmic + 40 tRNA(Ser), cytoplasmic + 33 tRNA(Thr), cytoplasmic + 36 tRNA(Asp), cytoplasmic + KLMA 20834 peptide + 12 s_1583 + 35 s_1591  (cytoplasm)

15056. r_KLMA_30001_peptide_translation
   1137 ATP + 2274 H2O + 1137 GTP + 56 Val-tRNA(Val) + 41 Ile-tRNA(Ile) + 58 Leu-tRNA(Leu) + 4 Trp-tRNA(Trp) + 22 Met-tRNA(Met) + 10 Cys-tRNA(Cys) + 7 His-tRNA(His) + 21 Tyr-tRNA(Tyr) + 56 Ala-tRNA(Ala) + 20 Asn-tRNA(Asn) + 17 Gln-tRNA(Gln) + 49 Gly-tRNA(Gly) + 28 Lys-tRNA(Lys) + 39 Phe-tRNA(Phe) + 15 Pro-tRNA(Pro) + 49 Ser-tRNA(Ser) + 25 Thr-tRNA(Thr) + 13 Asp-tRNA(Asp) + 13 s_0428 + 25 s_0748 => 2274 H+ + 1137 ADP + 2274 phosphate + 1137 GDP + 56 tRNA(Val), cytoplasmic + 41 tRNA(Ile), cytoplasmic + 58 tRNA(Leu), cytoplasmic + 4 tRNA(Trp), cytoplasmic + 22 tRNA(Met), cytoplasmic + 10 tRNA(Cys), cytoplasmic + 7 tRNA(His), cytoplasmic + 21 tRNA(Tyr), cytoplasmic + 56 tRNA(Ala), cytoplasmic + 20 tRNA(Asn), cytoplasmic + 17 tRNA(Gln), cytoplasmic + 49 tRNA(Gly), cytoplasmic + 28 tRNA(Lys), cytoplasmic + 39 tRNA(Phe), cytoplasmic + 15 tRNA(Pro), cytoplasmic + 49 tRNA(Ser), cytoplasmic + 25 tRNA(Thr), cytoplasmic + 13 tRNA(Asp), cytoplasmic + KLMA 30001 peptide + 13 s_1583 + 25 s_1591  (cytoplasm)

15057. r_KLMA_30009_peptide_translation
   2053 ATP + 4106 H2O + 2053 GTP + 74 Val-tRNA(Val) + 54 Ile-tRNA(Ile) + 75 Leu-tRNA(Leu) + 19 Trp-tRNA(Trp) + 10 Met-tRNA(Met) + 7 Cys-tRNA(Cys) + 37 His-tRNA(His) + 54 Tyr-tRNA(Tyr) + 49 Ala-tRNA(Ala) + 58 Asn-tRNA(Asn) + 28 Gln-tRNA(Gln) + 68 Gly-tRNA(Gly) + 82 Lys-tRNA(Lys) + 58 Phe-tRNA(Phe) + 51 Pro-tRNA(Pro) + 62 Ser-tRNA(Ser) + 49 Thr-tRNA(Thr) + 75 Asp-tRNA(Asp) + 34 s_0428 + 82 s_0748 => 4106 H+ + 2053 ADP + 4106 phosphate + 2053 GDP + 74 tRNA(Val), cytoplasmic + 54 tRNA(Ile), cytoplasmic + 75 tRNA(Leu), cytoplasmic + 19 tRNA(Trp), cytoplasmic + 10 tRNA(Met), cytoplasmic + 7 tRNA(Cys), cytoplasmic + 37 tRNA(His), cytoplasmic + 54 tRNA(Tyr), cytoplasmic + 49 tRNA(Ala), cytoplasmic + 58 tRNA(Asn), cytoplasmic + 28 tRNA(Gln), cytoplasmic + 68 tRNA(Gly), cytoplasmic + 82 tRNA(Lys), cytoplasmic + 58 tRNA(Phe), cytoplasmic + 51 tRNA(Pro), cytoplasmic + 62 tRNA(Ser), cytoplasmic + 49 tRNA(Thr), cytoplasmic + 75 tRNA(Asp), cytoplasmic + KLMA 30009 peptide + 34 s_1583 + 82 s_1591  (cytoplasm)

15058. r_KLMA_30010_peptide_translation
   1177 ATP + 2354 H2O + 1177 GTP + 43 Val-tRNA(Val) + 37 Ile-tRNA(Ile) + 58 Leu-tRNA(Leu) + 8 Trp-tRNA(Trp) + 19 Met-tRNA(Met) + 9 Cys-tRNA(Cys) + 9 His-tRNA(His) + 27 Tyr-tRNA(Tyr) + 49 Ala-tRNA(Ala) + 28 Asn-tRNA(Asn) + 16 Gln-tRNA(Gln) + 43 Gly-tRNA(Gly) + 32 Lys-tRNA(Lys) + 39 Phe-tRNA(Phe) + 19 Pro-tRNA(Pro) + 49 Ser-tRNA(Ser) + 30 Thr-tRNA(Thr) + 20 Asp-tRNA(Asp) + 22 s_0428 + 31 s_0748 => 2354 H+ + 1177 ADP + 2354 phosphate + 1177 GDP + 43 tRNA(Val), cytoplasmic + 37 tRNA(Ile), cytoplasmic + 58 tRNA(Leu), cytoplasmic + 8 tRNA(Trp), cytoplasmic + 19 tRNA(Met), cytoplasmic + 9 tRNA(Cys), cytoplasmic + 9 tRNA(His), cytoplasmic + 27 tRNA(Tyr), cytoplasmic + 49 tRNA(Ala), cytoplasmic + 28 tRNA(Asn), cytoplasmic + 16 tRNA(Gln), cytoplasmic + 43 tRNA(Gly), cytoplasmic + 32 tRNA(Lys), cytoplasmic + 39 tRNA(Phe), cytoplasmic + 19 tRNA(Pro), cytoplasmic + 49 tRNA(Ser), cytoplasmic + 30 tRNA(Thr), cytoplasmic + 20 tRNA(Asp), cytoplasmic + KLMA 30010 peptide + 22 s_1583 + 31 s_1591  (cytoplasm)

15059. r_KLMA_30011_peptide_translation
   1693 ATP + 3386 H2O + 1693 GTP + 69 Val-tRNA(Val) + 45 Ile-tRNA(Ile) + 72 Leu-tRNA(Leu) + 11 Trp-tRNA(Trp) + 12 Met-tRNA(Met) + 5 Cys-tRNA(Cys) + 13 His-tRNA(His) + 30 Tyr-tRNA(Tyr) + 55 Ala-tRNA(Ala) + 48 Asn-tRNA(Asn) + 20 Gln-tRNA(Gln) + 73 Gly-tRNA(Gly) + 68 Lys-tRNA(Lys) + 41 Phe-tRNA(Phe) + 32 Pro-tRNA(Pro) + 60 Ser-tRNA(Ser) + 41 Thr-tRNA(Thr) + 54 Asp-tRNA(Asp) + 31 s_0428 + 66 s_0748 => 3386 H+ + 1693 ADP + 3386 phosphate + 1693 GDP + 69 tRNA(Val), cytoplasmic + 45 tRNA(Ile), cytoplasmic + 72 tRNA(Leu), cytoplasmic + 11 tRNA(Trp), cytoplasmic + 12 tRNA(Met), cytoplasmic + 5 tRNA(Cys), cytoplasmic + 13 tRNA(His), cytoplasmic + 30 tRNA(Tyr), cytoplasmic + 55 tRNA(Ala), cytoplasmic + 48 tRNA(Asn), cytoplasmic + 20 tRNA(Gln), cytoplasmic + 73 tRNA(Gly), cytoplasmic + 68 tRNA(Lys), cytoplasmic + 41 tRNA(Phe), cytoplasmic + 32 tRNA(Pro), cytoplasmic + 60 tRNA(Ser), cytoplasmic + 41 tRNA(Thr), cytoplasmic + 54 tRNA(Asp), cytoplasmic + KLMA 30011 peptide + 31 s_1583 + 66 s_1591  (cytoplasm)

15060. r_KLMA_30013_peptide_translation
   1129 ATP + 2258 H2O + 1129 GTP + 35 Val-tRNA(Val) + 30 Ile-tRNA(Ile) + 62 Leu-tRNA(Leu) + 5 Trp-tRNA(Trp) + 14 Met-tRNA(Met) + 4 Cys-tRNA(Cys) + 13 His-tRNA(His) + 20 Tyr-tRNA(Tyr) + 38 Ala-tRNA(Ala) + 30 Asn-tRNA(Asn) + 21 Gln-tRNA(Gln) + 36 Gly-tRNA(Gly) + 49 Lys-tRNA(Lys) + 26 Phe-tRNA(Phe) + 21 Pro-tRNA(Pro) + 34 Ser-tRNA(Ser) + 30 Thr-tRNA(Thr) + 31 Asp-tRNA(Asp) + 24 s_0428 + 41 s_0748 => 2258 H+ + 1129 ADP + 2258 phosphate + 1129 GDP + 35 tRNA(Val), cytoplasmic + 30 tRNA(Ile), cytoplasmic + 62 tRNA(Leu), cytoplasmic + 5 tRNA(Trp), cytoplasmic + 14 tRNA(Met), cytoplasmic + 4 tRNA(Cys), cytoplasmic + 13 tRNA(His), cytoplasmic + 20 tRNA(Tyr), cytoplasmic + 38 tRNA(Ala), cytoplasmic + 30 tRNA(Asn), cytoplasmic + 21 tRNA(Gln), cytoplasmic + 36 tRNA(Gly), cytoplasmic + 49 tRNA(Lys), cytoplasmic + 26 tRNA(Phe), cytoplasmic + 21 tRNA(Pro), cytoplasmic + 34 tRNA(Ser), cytoplasmic + 30 tRNA(Thr), cytoplasmic + 31 tRNA(Asp), cytoplasmic + KLMA 30013 peptide + 24 s_1583 + 41 s_1591  (cytoplasm)

15061. r_KLMA_30016_peptide_translation
   621 ATP + 1242 H2O + 621 GTP + 18 Val-tRNA(Val) + 25 Ile-tRNA(Ile) + 28 Leu-tRNA(Leu) + 6 Trp-tRNA(Trp) + 3 Met-tRNA(Met) + Cys-tRNA(Cys) + 5 His-tRNA(His) + 9 Tyr-tRNA(Tyr) + 22 Ala-tRNA(Ala) + 19 Asn-tRNA(Asn) + 10 Gln-tRNA(Gln) + 19 Gly-tRNA(Gly) + 26 Lys-tRNA(Lys) + 9 Phe-tRNA(Phe) + 19 Pro-tRNA(Pro) + 19 Ser-tRNA(Ser) + 23 Thr-tRNA(Thr) + 20 Asp-tRNA(Asp) + 10 s_0428 + 19 s_0748 => 1242 H+ + 621 ADP + 1242 phosphate + 621 GDP + 18 tRNA(Val), cytoplasmic + 25 tRNA(Ile), cytoplasmic + 28 tRNA(Leu), cytoplasmic + 6 tRNA(Trp), cytoplasmic + 3 tRNA(Met), cytoplasmic + tRNA(Cys), cytoplasmic + 5 tRNA(His), cytoplasmic + 9 tRNA(Tyr), cytoplasmic + 22 tRNA(Ala), cytoplasmic + 19 tRNA(Asn), cytoplasmic + 10 tRNA(Gln), cytoplasmic + 19 tRNA(Gly), cytoplasmic + 26 tRNA(Lys), cytoplasmic + 9 tRNA(Phe), cytoplasmic + 19 tRNA(Pro), cytoplasmic + 19 tRNA(Ser), cytoplasmic + 23 tRNA(Thr), cytoplasmic + 20 tRNA(Asp), cytoplasmic + KLMA 30016 peptide + 10 s_1583 + 19 s_1591  (cytoplasm)